A KEGG organism pathway
Organism: Paenibacillus mucilaginosus K02 (Prokaryotes > Bacteria > Bacilli > Paenibacillus)
Genes are placed on KEGG's reference pathway by orthology. The organism may not use every step.

Reactions:
* 2-Oxo-2,3-dihydrofuran-5-acetate => 3-Oxoadipate. 2-Oxo-2,3-dihydrofuran-5-acetate + H2O <=> 3-Oxoadipate (R02991, EC 3.1.1.24). Catalysed by 3-oxoadipate enol-lactonase: B2K_13310.
* Catechol => 2-Hydroxymuconate semialdehyde. Catechol + Oxygen <=> 2-Hydroxymuconate semialdehyde (R00816, EC 1.13.11.2). Catalysed by catechol 2,3-dioxygenase: B2K_34140.
* 4-Hydroxy-2-oxopentanoate => Acetaldehyde + Pyruvate. Acetaldehyde + Pyruvate <=> 4-Hydroxy-2-oxopentanoate (R00750, EC 4.1.3.39). Catalysed by 4-hydroxy 2-oxovalerate aldolase: B2K_02290.
* 2-Hydroxymuconate <=> gamma-Oxalocrotonate (R03966, EC 5.3.2.6). Catalysed by 4-oxalocrotonate tautomerase: B2K_08545.
* 3-Oxoadipyl-CoA => Succinyl-CoA + Acetyl-CoA. Succinyl-CoA + Acetyl-CoA <=> CoA + 3-Oxoadipyl-CoA (R00829, EC 2.3.1.16). Catalysed by acetyl-CoA acyltransferase: B2K_28970.
* 2-Carboxy-2,5-dihydro-5-oxofuran-2-acetate <=> 2-Oxo-2,3-dihydrofuran-5-acetate. 2-Carboxy-2,5-dihydro-5-oxofuran-2-acetate <=> 2-Oxo-2,3-dihydrofuran-5-acetate + CO2 (R03470, EC 4.1.1.44). Catalysed by 4-carboxymuconolactone decarboxylase: B2K_13770, B2K_13775.
* 3-Hydroxypimeloyl-CoA => 3-Oxopimeloyl-CoA. 3-Hydroxypimeloyl-CoA + NAD+ <=> 3-Oxopimeloyl-CoA + NADH + H+ (R05305, EC 1.1.1.35). Catalysed by 3-hydroxyacyl-CoA dehydrogenase: B2K_28975.
* 3-Oxopimeloyl-CoA => Glutaryl-CoA. 3-Oxopimeloyl-CoA + CoA <=> Glutaryl-CoA + Acetyl-CoA (R05586, EC 2.3.1.16). Catalysed by acetyl-CoA acyltransferase: B2K_28970.
* (S)-3-Hydroxybutanoyl-CoA => Acetoacetyl-CoA. (S)-3-Hydroxybutanoyl-CoA + NADP+ <=> Acetoacetyl-CoA + NADPH + H+ (R01976, EC 1.1.1.157). Catalysed by 3-hydroxybutyryl-CoA dehydrogenase: B2K_27820.
* Acetoacetyl-CoA => Acetyl-CoA. 2 Acetyl-CoA <=> CoA + Acetoacetyl-CoA (R00238, EC 2.3.1.16, 2.3.1.9). Catalysed by acetyl-CoA C-acetyltransferase: B2K_39270; acetyl-CoA acyltransferase: B2K_28970.
* 3-Sulfocatechol => 2-Hydroxymuconate. 3-Sulfocatechol + Oxygen + H2O <=> 2-Hydroxymuconate + Sulfite (R07795, EC 1.13.11.2). Catalysed by catechol 2,3-dioxygenase: B2K_34140.

Name of this pathway: Benzoate degradation - Paenibacillus mucilaginosus K02
KEGG pathway pmw00362
Class: Metabolism > Xenobiotics biodegradation and metabolism
